AGORA 1.03 Eubacterium rectale M104/1: Vitamin B2 metabolism
Organism: Eubacterium rectale M104/1
10 reactions and 9 genes.

1. 3,4-Dihydroxy-2-butanone-4-phosphate synthase, EC 4.1.99.12
   D-ribulose 5-phosphate(2-) => 3,4-dihydroxy-2-butanone 4-phosphate + Formate + H+  (cytosol)
   Genes: 657317.3.peg.1962 or (657317.3.peg.1962 and 657317.3.peg.2865)

2. riboflavin synthase, EC 2.5.1.78, 2.5.1.9
   4-(1-D-Ribitylamino)-5-aminouracil + 3,4-dihydroxy-2-butanone 4-phosphate => 6,7-Dimethyl-8-(1-D-ribityl)lumazine + 2 H2O + phosphate  (cytosol)
   Genes: 657317.3.peg.1961

3. riboflavin synthase, EC 2.5.1.9
   2 6,7-Dimethyl-8-(1-D-ribityl)lumazine => 4-(1-D-Ribitylamino)-5-aminouracil + Riboflavin  (cytosol)
   Genes: 657317.3.peg.1963

4. Riboflavin Kinase, EC 2.7.1.26
   ATP + Riboflavin => ADP + FMN + H+  (cytosol)
   Genes: 657317.3.peg.231

5. FMN Adenylyltransferase, EC 2.7.7.2
   ATP + FMN + H+ => FAD + Diphosphate  (cytosol)
   Genes: 657317.3.peg.231

6. GTP cyclohydrolase II
   GTP + 3 H2O => 2,5-Diamino-6-hydroxy-4-(5-phosphoribosylamino)-pyrimidine + Formate + 2 H+ + Diphosphate  (cytosol)
   Genes: 657317.3.peg.1962 or 657317.3.peg.2865

7. diaminohydroxyphosphoribosylaminopyrimidine deaminase
   2,5-Diamino-6-hydroxy-4-(5-phosphoribosylamino)-pyrimidine + H2O + H+ => 5-Amino-6-(5-phosphoribosylamino)uracil + Ammonium  (cytosol)
   Genes: 657317.3.peg.1964

8. 5-amino-6-(5-phosphoribosylamino)uracil reductase, EC 1.1.1.193
   5-Amino-6-(5-phosphoribosylamino)uracil + H+ + NADPH => 5-Amino-6-(5-phosphoribitylamino)uracil + NADP+  (cytosol)
   Genes: 657317.3.peg.1964

9. pyrimidine phosphatase, EC 3.1.3.-, 3.1.3.104
   5-Amino-6-(5-phosphoribitylamino)uracil + H2O => 4-(1-D-Ribitylamino)-5-aminouracil + phosphate  (cytosol)

10. GTP diphosphokinase, EC 2.7.6.5
   ATP + GTP => AMP + Guanosine 3-diphosphate 5-triphosphate + H+  (cytosol)
   Genes: 657317.3.peg.1495 or 657317.3.peg.1785 or 657317.3.peg.2713